Biosynthesis of various plant secondary metabolites - Brucella melitensis bv. 3 Ether
KEGG pathway bmee00999
Organism: Brucella melitensis bv. 3 Ether (Prokaryotes > Bacteria > Alphaproteobacteria > Brucella)
The steps and any description are KEGG's general ones. This genome's genes are matched to them by orthology.
Class: Metabolism > Biosynthesis of other secondary metabolites

Reactions
* L-Methionine => S-Adenosyl-L-methionine. Orthophosphate + Diphosphate + S-Adenosyl-L-methionine <=> ATP + L-Methionine + H2O (R00177, EC 2.5.1.6). Catalysed by S-adenosylmethionine synthetase: metK (DK62_1429).
* 3-Dehydroshikimate => 3,5-Dehydroshikimate. 3-Dehydroshikimate + NADP+ <=> 3,5-Dehydroshikimate + NADPH + H+ (R12885, EC 1.1.1.25). Catalysed by shikimate dehydrogenase: aroE (DK62_1512).
